Path2Models BMID000000140513: Arachidonic acid metabolism
Organism: Sus scrofa
36 reactions and 63 genes.
The model assigns no subsystems; reactions are grouped by the KEGG pathway of their KEGG reaction, so a group may be only a fragment of its pathway. Arrows are two-way because the pipeline did not curate directions.

1. 5,6-EET hydrolase (MNXR42563_i), EC 3.3.2.10
   H2O + 5,6-EET <-> 5,6-DHET  (intracellular)
   Genes: EPHX2

2. 8,9-EET hydrolase (MNXR42562_i), EC 3.3.2.10
   H2O + 8,9-EET <-> 8,9-DHET  (intracellular)
   Genes: EPHX2

3. 11,12-EET hydrolase (MNXR42561_i), EC 3.3.2.10
   H2O + 11,12-EET <-> 11,12-DHET  (intracellular)
   Genes: EPHX2

4. 14,15-EET hydrolase (MNXR42560_i), EC 3.3.2.10
   H2O + 14,15-EET <-> 14,15-DHET  (intracellular)
   Genes: EPHX2

5. arachidonate:oxygen 5-oxidoreductase (MNXR678_i), EC 1.13.11.12, 1.13.11.34
   H2O + leukotriene A4(1-) <-> 5(S)-HPTE  (intracellular)
   Genes: ALOX5

6. Glutathione: 5-HPETE oxidoreductase (MNXR60350_i), EC 1.11.1.9
   2 glutathione + 5(S)-HPTE <-> glutathione disulfide(2-) + H2O + 5-hydroxy-6E,8Z,11Z,14Z-icosatetraenoate  (intracellular)
   Genes: GPX6 or GPX7 or GPX3 or GPX5 or GPX1 or GPX2

7. Glutathione: 15-HPETE oxidoreductase (MNXR17089_i), EC 1.11.1.9
   15(S)-HPETE(1-) + 2 glutathione <-> glutathione disulfide(2-) + H2O + 15(S)-HETE(1-)  (intracellular)
   Genes: GPX6 or GPX7 or GPX3 or GPX5 or GPX1 or GPX2

8. Arachidonate:oxygen 5-oxidoreductase (MNXR677_i), EC 1.13.11.12, 1.13.11.34
   arachidonate + dioxygen <-> 5(S)-HPTE  (intracellular)
   Genes: ALOX5

9. (7E,9E,11Z,14Z)-(5S,6S)-5,6-Epoxyicosa-7,9,11,14-tetraenoate hydrolase (MNXR3340_i), EC 3.3.2.6
   H2O + leukotriene A4(1-) <-> leukotriene B4(1-)  (intracellular)
   Genes: LTA4H

10. (6Z,8E,10E,14Z)-(5S,12R)-5,12-Dihydroxyicosa-6,8,10,14-tetraenoate,NADPH:oxygen oxidoreductase (20-hydroxylating) (MNXR4050_i), EC 1.14.13.30
   H(+) + dioxygen + NADPH + leukotriene B4(1-) <-> 20-hydroxy-leukotriene B4(1-) + H2O + NADP(+)  (intracellular)
   Genes: CYP4F52 or CYP4F22 or CYP4F55

11. R07052 (MNXR60355_i), EC 1.14.14.1
   H2O + NADP(+) + 5,6-EET <-> H(+) + arachidonate + dioxygen + NADPH  (intracellular)
   Genes: CYP2J34 or CYP2J93 or CYP2B6B or CYP2C301 or CYP2C33 or CYP2C42 or CYP2C49

12. R07051 (MNXR60354_i), EC 1.14.14.1
   H2O + NADP(+) + 8,9-EET <-> H(+) + arachidonate + dioxygen + NADPH  (intracellular)
   Genes: CYP2J34 or CYP2J93 or CYP2B6B or CYP2C301 or CYP2C33 or CYP2C42 or CYP2C49

13. R07050 (MNXR60353_i), EC 1.14.14.1
   H2O + NADP(+) + 11,12-EET <-> H(+) + arachidonate + dioxygen + NADPH  (intracellular)
   Genes: CYP4A90 or CYP2J34 or CYP2J93 or CYP2B6B or CYP2C301 or CYP2C33 or CYP2C42 or CYP2C49 or CYP4A24 or CYP4A21

14. R07048 (MNXR60352_i), EC 1.14.14.1
   H2O + NADP(+) + 14,15-EET <-> H(+) + arachidonate + dioxygen + NADPH  (intracellular)
   Genes: CYP2J34 or CYP2J93 or CYP2B6B or CYP2C301 or CYP2C33 or CYP2C42 or CYP2C49

15. R07054 (MNXR60357_i), EC 1.14.14.1
   H2O + NADP(+) + 16(R)-HETE <-> H(+) + arachidonate + dioxygen + NADPH  (intracellular)
   Genes: CYP2C301 or CYP2C33 or CYP2C42 or CYP2C49

16. Arachidonate:oxygen 8-oxidoreductase (MNXR60356_i), EC 1.13.11.-, 1.13.11.40
   arachidonate + dioxygen <-> (5Z,9E,11Z,14Z)-(8R)-8-hydroperoxyicosa-5,9,11,14-tetraenoate  (intracellular)
   Genes: ALOX15B

17. Arachidonate: oxygen 12-oxidoreductase (MNXR42514_i), EC 1.13.11.-, 1.13.11.31
   arachidonate + dioxygen <-> 12(R)-HPETE  (intracellular)
   Genes: ALOX12B

18. Arachidonic acid:oxygen 1-oxidoreductase (MNXR58081_i), EC 1.14.13.30, 1.14.15.3
   H2O + NADP(+) + 20-HETE <-> H(+) + arachidonate + dioxygen + NADPH  (intracellular)
   Genes: CYP2U1 or CYP4F52 or CYP4F22 or CYP4F55 or CYP4A90 or CYP4A24 or CYP4A21

19. R07046 (MNXR60351_i), EC 1.14.14.1
   H2O + NADP(+) + 19(S)-HETE <-> H(+) + arachidonate + dioxygen + NADPH  (intracellular)
   Genes: CYP2U1 or CYP2E1 or CYP2J34 or CYP2J93

20. arachidonate:oxygen 12-oxidoreductase (MNXR7402_i), EC 1.13.11.31
   arachidonate + dioxygen <-> 12(S)-HPETE(1-)  (intracellular)
   Genes: ALOX12

21. Arachidonate:oxygen 15-oxidoreductase (MNXR676_i), EC 1.13.11.33
   arachidonate + dioxygen <-> 15(S)-HPETE(1-)  (intracellular)
   Genes: ALOX15B or ALOX15

22. R07042 (MNXR42517_i), EC 1.14.14.1
   15(S)-HPETE(1-) <-> 15H-11,12-EETA  (intracellular)
   Genes: CYP2J34 or CYP2J93 or CYP2C301 or CYP2C33 or CYP2C42 or CYP2C49

23. R07044 (MNXR42519_i), EC 1.14.14.1
   H2O + 15H-11,12-EETA <-> 11,12,15-THETA  (intracellular)
   Genes: CYP2J34 or CYP2J93

24. R07043 (MNXR42518_i), EC 1.14.14.1
   15(S)-HPETE(1-) <-> 11H-14,15-EETA  (intracellular)
   Genes: CYP2J34 or CYP2J93 or CYP2C301 or CYP2C33 or CYP2C42 or CYP2C49

25. R07045 (MNXR42520_i), EC 1.14.14.1
   H2O + 11H-14,15-EETA <-> 11,14,15-THETA  (intracellular)
   Genes: CYP2J34 or CYP2J93

26. Phosphatidylcholine 2-acylhydrolase (MNXR48431_i), EC 3.1.1.4
   arachidonate + 1-acylglycerophosphocholine <-> a 1,2-diacyl-sn-glycero-3-phosphocholine + H2O  (intracellular)
   Genes: PLA2G12B or PLA2G4B or PLA2G3 or PLAAT3 or PLA2G2D or PLA2G2F or PLA2G4F or PLA2G2D or PLA2G5 or PLA2G6 or PLA2G2C or PLA2G4E or PLA2G12A or PLB1 or PLA2G4A or 100523297 or PLA2G4E or PLA2G4B or PLA2G1B

27. Arachidonate:oxygen oxidoreductase (MNXR40457_i), EC 1.14.99.1, 5.3.99.2
   arachidonate + 2 dioxygen <-> PGG2  (intracellular)
   Genes: PTGS1 or PTGS2

28. reduced acceptor:prostaglandin G2 oxidoreductase (MNXR56138_i), EC 1.14.99.1
   H2O + prostaglandin H2(1-) + an oxidized electron acceptor <-> AH2 + PGG2  (intracellular)
   Genes: PTGS1 or PTGS2

29. (5Z,13E)-(15S)-9alpha,11alpha,15-trihydroxyprosta-5,13-dienoate:NADP+ 9-oxidoreductase (MNXR1071_i), EC 1.1.1.184, 1.1.1.189
   H(+) + NADPH + prostaglandin E2 <-> prostaglandin F2alpha(1-) + NADP(+)  (intracellular)
   Genes: CBR3 or LOC100622246 or CBR2 or CBR1

30. thioredoxin:(5Z,9alpha,11alpha,13E,15S)-9,11-epidioxy-15-hydroxy-prosta-5,13-dienoate oxidoreductase (MNXR9240_i), EC 1.11.1.20
   thioredoxin + prostaglandin H2(1-) <-> prostaglandin F2alpha(1-) + thioredoxin disulfide  (intracellular)
   Genes: PRXL2B

31. (7E,9E,11Z,14Z)-(5S,6S)-5,6-Epoxyicosa-7,9,11,14-tetraenoate:glutathione leukotriene-transferase (epoxide-ring-opening) (MNXR3342_i), EC 4.4.1.20
   leukotriene A4(1-) + glutathione <-> leukotriene C4  (intracellular)
   Genes: LTC4S

32. (5-Glutamyl)-peptide:amino-acid 5-glutamyltransferase (MNXR59551_i), EC 2.3.2.2
   H(+) + an L-amino acid + leukotriene C4 <-> 5-L-glutamyl amino acid + leukotriene D4  (intracellular)
   Genes: GGT5 or GGT7 or GGT6 or GGT1

33. (5Z,13E)-(15S)-9alpha,11alpha-Epidioxy-15-hydroxyprosta-5,13- dienoate 6-isomerase (MNXR4188_i), EC 5.3.99.4
   prostaglandin I2(1-) <-> prostaglandin H2(1-)  (intracellular)
   Genes: PTGIS

34. (5Z,13E)-(15S)-9alpha,11alpha-epidioxy-15-hydroxyprosta-5,13- dienoate E-isomerase (MNXR4186_i), EC 5.3.99.3
   prostaglandin H2(1-) <-> prostaglandin E2  (intracellular)
   Genes: PTGES2 or PTGES3 or PTGES

35. (5Z,13E)-(15S)-9alpha,11alpha-Epidioxy-15-hydroxyprosta-5,13-thromboxane-A2-isomerase (MNXR5165_i), EC 5.3.99.5
   prostaglandin H2(1-) <-> thromboxane A2(1-)  (intracellular)
   Genes: TBXAS1

36. (5Z,13E)-(15S)-9alpha,11alpha-Epidioxy-15-hydroxyprosta-5,13- dienoate D-isomerase (MNXR4185_i), EC 5.3.99.2
   prostaglandin H2(1-) <-> prostaglandin D2(1-)  (intracellular)
   Genes: HPGDS or PTGDS

Genes: EPHX2, CYP2J34, CYP2J93, CYP2B6B, CYP2C301, CYP2C33, CYP2C42, CYP2C49, CYP4A90, CYP4A24, CYP4A21, ALOX15B, ALOX12B, CYP2U1, CYP4F52, CYP4F22, CYP4F55, GPX6, GPX7, GPX3, GPX5, GPX1, GPX2, CYP2E1, ALOX12, ALOX15, PTGS1, PTGS2, PLA2G12B, PLA2G4B, PLA2G3, PLAAT3, PLA2G2D, PLA2G2F, PLA2G4F, PLA2G5, PLA2G6, PLA2G2C, PLA2G4E, PLA2G12A, PLB1, PLA2G4A, 100523297, PLA2G1B, ALOX5, LTA4H, LTC4S, GGT5, GGT7, GGT6, GGT1, PTGIS, PTGES2, PTGES3, PTGES, TBXAS1, HPGDS, PTGDS, CBR3, LOC100622246, CBR2, CBR1, PRXL2B